SRR9205841.asm1 (Gibbons-Lab/2021_microbiome_course_data): Pyrimidine catabolism
Organism: an organism or community that the file does not name
4 reactions and 5 genes.
The model file names no subsystems; reactions are grouped by the subsystem or pathway that their identifiers have in BiGG, VMH, KEGG or MetaCyc, so a group may be only a fragment of its pathway.

- 5,6-dihydrouracil + H2O => N-Carbamoyl-beta-alanine + H+ in the cytosol. Dihydropyrimidinase (5,6-dihydrouracil) (EC 3.5.2.2), encoded by k141_91_396.
- 5,6-Dihydrothymine + H2O => 3-Ureidoisobutyrate + H+ in the cytosol. Dihydropyrimidinase (dihydrothymine) (EC 3.5.2.2), encoded by k141_180_60.
- 5,6-dihydrouracil + NADP+ <=> H+ + NADPH + Uracil in the cytosol. Dihydrouracil dehydrogenase (NADP) (EC 1.3.1.2), encoded by k141_424_7 or k141_529_4 or (k141_222_14 and k141_529_4).
- 5,6-Dihydrothymine + NADP+ <=> H+ + NADPH + Thymine in the cytosol. Dihydrothymin dehydrogenase (NADP) (EC 1.3.1.2), encoded by k141_424_7 or k141_529_4 or (k141_222_14 and k141_529_4).

Genes: k141_91_396, k141_180_60, k141_424_7, k141_529_4, k141_222_14